PWY-8275 in an organism or community that the file does not name
Subsystem of ecoli_k12-draft (kshitijtandon/fisabio-gapseq-workshop), a genome-scale metabolic model of an organism or community that the file does not name. It holds 3 reactions.

1. pyruvate ferredoxin oxidoreductase, EC 1.2.7.1
   H+ + CO2 + Acetyl-CoA + 2 Reducedferredoxin <-> Pyruvate + CoA + 2 Oxidizedferredoxin  (cytosol)

2. PDH2, EC 1.2.7.1, 1.2.7.2
   2 H+ + Pyruvate + CoA + FMN -> CO2 + Acetyl-CoA + FMNH2  (cytosol)

3. 2-oxobutanoate:ferredoxin 2-oxidoreductase (CoA-propionylating), EC 1.2.7.1, 1.2.7.2
   CoA + 2-Oxobutyrate + 2 Oxidizedferredoxin -> H+ + CO2 + Propionyl-CoA + 2 Reducedferredoxin  (cytosol)